AGORA2 Haemophilus haemolyticus M21639: Glycerophospholipid metabolism (part 2 of 2)
Organism: Haemophilus haemolyticus M21639
182 reactions and 44 genes.
Reactions are grouped by the subsystem they have in other AGORA2 strains.

reaction | equation | compartment | EC | gene rule | PMID
PGSAI14: isotetradecanoyl-CDPdiacylglycerolsn-glycerol-3-phosphate 3-phosphatidyltransferase | CDP-1,2-diisotetradecanoylglycerol (12-methyl-tridecanoyl, iso-C14) + Glycerol 3-phosphate -> CMP + proton + Phosphatidylglycerophosphate (12-methyltridecanoyl, iso-C14) | cytoplasm | 2.7.8.5 | pgsA or GGE_RS03740 | -
PGPPI14: isotetradecanoyl-Phosphatidylglycerophosphate phosphohydrolase | Water + Phosphatidylglycerophosphate (12-methyltridecanoyl, iso-C14) -> Phosphatidylglycerol (12-methyltridecanoyl, iso-C14) + hydrogenphosphate | cytoplasm | 3.1.3.27 | GGE_RS03250 or WP_005640619.1 or GGE_RS00355 | -
PSSAI14: isotetradecanoyl-CDPdiacylglycerol-serine O-phosphatidyltransferase | CDP-1,2-diisotetradecanoylglycerol (12-methyl-tridecanoyl, iso-C14) + L-serine -> CMP + proton + Phosphatidylserine (12-methyl-tridecanoyl, iso-C14) | cytoplasm | 2.7.8.8 | GGE_RS04500 | -
PSDI14: isotetradecanoyl-phosphatidylserine decarboxylase | proton + Phosphatidylserine (12-methyl-tridecanoyl, iso-C14) -> Carbon dioxide + Phosphatidylethanolamine (12-methyl-tridecanoyl, iso-C14) | cytoplasm | 4.1.1.65 | WP_044232200.1 or GGE_RS01555 | -
G3PATI15: isopentadecanoyl-glycerol-3-phosphate O-acyltransferase | Glycerol 3-phosphate + proton + fa3coa,Iso-C15:0 CoA Isopentadecanoyl-CoA -> 1-isopentadecanoyl-sn-glycerol 3-phosphate (13-methyl-tetradecanoyl, iso-C15) + Coenzyme A | cytoplasm | 2.3.1.15 | WP_005643119.1 or GGE_RS03890 or (GGE_RS10255 and GGE_RS01540) | -
ACOAAGPATI15: isopentadecanoyl-1-acylglycerol-3-phosphate O-acyltransferase | 1-isopentadecanoyl-sn-glycerol 3-phosphate (13-methyl-tetradecanoyl, iso-C15) + fa3coa,Iso-C15:0 CoA Isopentadecanoyl-CoA -> Coenzyme A + proton + 1,2-diisopentadecanoyl-sn-glycerol 3-phosphate (13-methyl-tetradecanoyl, iso-C15) | cytoplasm | 2.3.1.51 | WP_005641013.1 or GGE_RS04375 | -
DASYNI15: isopentadecanoyl-phosphatidate cytidylyltransferase | CTP + proton + 1,2-diisopentadecanoyl-sn-glycerol 3-phosphate (13-methyl-tetradecanoyl, iso-C15) -> CDP-1,2-diisopentadecanoylglycerol (13-methyl-tetradecanoyl, iso-C15) + Diphosphate | cytoplasm | 2.7.7.41 | GGE_RS02105 or WP_005640160.1 | -
PGSAI15: isopentadecanoyl-CDPdiacylglycerolsn-glycerol-3-phosphate 3-phosphatidyltransferase | CDP-1,2-diisopentadecanoylglycerol (13-methyl-tetradecanoyl, iso-C15) + Glycerol 3-phosphate -> CMP + proton + Phosphatidylglycerophosphate (13-methyltetradecanoyl, iso-C15) | cytoplasm | 2.7.8.5 | pgsA or GGE_RS03740 | -
PGPPI15: isopentadecanoyl-Phosphatidylglycerophosphate phosphohydrolase | Water + Phosphatidylglycerophosphate (13-methyltetradecanoyl, iso-C15) -> Phosphatidylglycerol (13-methyltetradecanoyl, iso-C15) + hydrogenphosphate | cytoplasm | 3.1.3.27 | GGE_RS03250 or WP_005640619.1 or GGE_RS00355 | -
PSSAI15: isopentadecanoyl-CDPdiacylglycerol-serine O-phosphatidyltransferase | CDP-1,2-diisopentadecanoylglycerol (13-methyl-tetradecanoyl, iso-C15) + L-serine -> CMP + proton + Phosphatidylserine (13-methyl-tetradecanoyl, iso-C15) | cytoplasm | 2.7.8.8 | GGE_RS04500 | -
PSDI15: isopentadecanoyl-phosphatidylserine decarboxylase | proton + Phosphatidylserine (13-methyl-tetradecanoyl, iso-C15) -> Carbon dioxide + Phosphatidylethanolamine (13-methyl-tetradecanoyl, iso-C15) | cytoplasm | 4.1.1.65 | GGE_RS01555 or WP_044232200.1 | -
G3PATI16: isohexadecanoyl-glycerol-3-phosphate O-acyltransferase | Glycerol 3-phosphate + proton + fa6coa,Iso-C16:0 CoA Isohexadecanoyl-CoA -> 1-isohexadecanoyl-sn-glycerol 3-phosphate (14-methyl-pentadecanoyl, iso-C16) + Coenzyme A | cytoplasm | 2.3.1.15 | GGE_RS03890 or WP_005643119.1 or (GGE_RS01540 and GGE_RS10255) | -
ACOAAGPATI16: isohexadecanoyl-1-acylglycerol-3-phosphate O-acyltransferase | 1-isohexadecanoyl-sn-glycerol 3-phosphate (14-methyl-pentadecanoyl, iso-C16) + fa6coa,Iso-C16:0 CoA Isohexadecanoyl-CoA -> Coenzyme A + proton + 1,2-diisohexadecanoyl-sn-glycerol 3-phosphate (14-methyl-pentadecanoyl, iso-C16) | cytoplasm | 2.3.1.51 | GGE_RS04375 or WP_005641013.1 | -
DASYNI16: isohexadecanoyl-phosphatidate cytidylyltransferase | CTP + proton + 1,2-diisohexadecanoyl-sn-glycerol 3-phosphate (14-methyl-pentadecanoyl, iso-C16) -> CDP-1,2-diisohexadecanoylglycerol (14-methyl-pentadecanoyl, iso-C16) + Diphosphate | cytoplasm | 2.7.7.41 | GGE_RS02105 or WP_005640160.1 | -
PGSAI16: isohexadecanoyl-CDPdiacylglycerolsn-glycerol-3-phosphate 3-phosphatidyltransferase | CDP-1,2-diisohexadecanoylglycerol (14-methyl-pentadecanoyl, iso-C16) + Glycerol 3-phosphate -> CMP + proton + Phosphatidylglycerophosphate (14-methylpentadecanoyl, iso-C16) | cytoplasm | 2.7.8.5 | pgsA or GGE_RS03740 | -
PGPPI16: isohexadecanoyl-Phosphatidylglycerophosphate phosphohydrolase | Water + Phosphatidylglycerophosphate (14-methylpentadecanoyl, iso-C16) -> Phosphatidylglycerol (14-methylpentadecanoyl, iso-C16) + hydrogenphosphate | cytoplasm | 3.1.3.27 | WP_005640619.1 or GGE_RS03250 or GGE_RS00355 | -
PSSAI16: isohexadecanoyl-CDPdiacylglycerol-serine O-phosphatidyltransferase | CDP-1,2-diisohexadecanoylglycerol (14-methyl-pentadecanoyl, iso-C16) + L-serine -> CMP + proton + Phosphatidylserine (14-methyl-pentadecanoyl, iso-C16) | cytoplasm | 2.7.8.8 | GGE_RS04500 | -
PSDI16: isohexadecanoyl-phosphatidylserine decarboxylase | proton + Phosphatidylserine (14-methyl-pentadecanoyl, iso-C16) -> Carbon dioxide + Phosphatidylethanolamine (14-methyl-pentadecanoyl, iso-C16) | cytoplasm | 4.1.1.65 | WP_044232200.1 or GGE_RS01555 | -
G3PATI17: isoheptadecanoyl-glycerol-3-phosphate O-acyltransferase | Glycerol 3-phosphate + fa11coa, Iso-C17:0 CoA Isoheptadecanoyl-CoA -> 1-isoheptadecanoyl-sn-glycerol 3-phosphate (15-methyl-hexadecanoyl, iso-C17) + Coenzyme A | cytoplasm | 2.3.1.15 | GGE_RS03890 or WP_005643119.1 or (GGE_RS01540 and GGE_RS10255) | -
ACOAAGPATI17: isoheptadecanoyl-1-acylglycerol-3-phosphate O-acyltransferase | 1-isoheptadecanoyl-sn-glycerol 3-phosphate (15-methyl-hexadecanoyl, iso-C17) + fa11coa, Iso-C17:0 CoA Isoheptadecanoyl-CoA -> Coenzyme A + 1,2-diisoheptadecanoyl-sn-glycerol 3-phosphate (15-methyl-hexadecanoyl, iso-C17) | cytoplasm | 2.3.1.51 | GGE_RS04375 or WP_005641013.1 | -
DASYNI17: isoheptadecanoyl-phosphatidate cytidylyltransferase | CTP + proton + 1,2-diisoheptadecanoyl-sn-glycerol 3-phosphate (15-methyl-hexadecanoyl, iso-C17) -> CDP-1,2-diisoheptadecanoylglycerol (15-methyl-hexadecanoyl, iso-C17) + Diphosphate | cytoplasm | 2.7.7.41 | WP_005640160.1 or GGE_RS02105 | -
PGSAI17: isoheptadecanoyl-CDPdiacylglycerolsn-glycerol-3-phosphate 3-phosphatidyltransferase | CDP-1,2-diisoheptadecanoylglycerol (15-methyl-hexadecanoyl, iso-C17) + Glycerol 3-phosphate -> CMP + proton + Phosphatidylglycerophosphate (15-methyl-hexadecanoyl, iso-C17) | cytoplasm | 2.7.8.5 | GGE_RS03740 or pgsA | -
PGPPI17: isoheptadecanoyl-Phosphatidylglycerophosphate phosphohydrolase | Water + Phosphatidylglycerophosphate (15-methyl-hexadecanoyl, iso-C17) -> Phosphatidylglycerol (15-methyl-hexadecanoyl, iso-C17) + hydrogenphosphate | cytoplasm | 3.1.3.27 | WP_005640619.1 or GGE_RS03250 or GGE_RS00355 | -
PSSAI17: isoheptadecanoyl-CDPdiacylglycerol-serine O-phosphatidyltransferase | CDP-1,2-diisoheptadecanoylglycerol (15-methyl-hexadecanoyl, iso-C17) + L-serine -> CMP + proton + Phosphatidylserine (15-methyl-hexadecanoyl, iso-C17) | cytoplasm | 2.7.8.8 | GGE_RS04500 | -
PSDI17: isoheptadecanoyl-phosphatidylserine decarboxylase | proton + Phosphatidylserine (15-methyl-hexadecanoyl, iso-C17) -> Carbon dioxide + Phosphatidylethanolamine (15-methyl-hexadecanoyl, iso-C17) | cytoplasm | 4.1.1.65 | WP_044232200.1 or GGE_RS01555 | -
G3PD1: Glycerol-3-Phosphate Dehydrogenase (NAD) | Glycerol 3-phosphate + Nicotinamide adenine dinucleotide <-> Dihydroxyacetone phosphate + proton + Nicotinamide adenine dinucleotide - reduced | cytoplasm | 1.1.1.94 | GGE_RS04395 or GGE_RS04395 | -
G3PD2: glycerol-3-phosphate dehydrogenase (NADP) | Glycerol 3-phosphate + Nicotinamide adenine dinucleotide phosphate -> Dihydroxyacetone phosphate + proton + Nicotinamide adenine dinucleotide phosphate - reduced | cytoplasm | 1.1.1.94 | GGE_RS04395 or GGE_RS04395 | -
G3PD5: glycerol-3-phosphate dehydrogenase (ubiquinone-8) | Glycerol 3-phosphate + Ubiquinone-8 -> Dihydroxyacetone phosphate + Ubiquinol-8 | cytoplasm | 1.1.99.5 | WP_005641020.1 | -
G3PD6: glycerol-3-phosphate dehydrogenase (menaquinone-8) | Glycerol 3-phosphate + Menaquinone 8 -> Dihydroxyacetone phosphate + Menaquinol 8 | cytoplasm | 1.1.99.5 | (WP_005640261.1 or GGE_RS02335) and GGE_RS02330 | -
G3PD7: glycerol-3-phosphate dehydrogenase (demethylmenaquinone-8) | 2-Demethylmenaquinone 8 + Glycerol 3-phosphate -> 2-Demethylmenaquinol 8 + Dihydroxyacetone phosphate | cytoplasm | 1.1.99.5 | (GGE_RS02335 or WP_005640261.1) and GGE_RS02330 | -
G3PD8i: glycerol 3 phosphate dehydrogenase FAD irreversible | Flavin adenine dinucleotide oxidized + Glycerol 3-phosphate -> Dihydroxyacetone phosphate + Flavin adenine dinucleotide reduced | cytoplasm | - | WP_005640261.1 or GGE_RS02335 or GGE_RS02330 or WP_005641020.1 | -
PSSA180: Phosphatidylserine syntase (n-C18:0) | CDP-1,2-dioctadecanoylglycerol + L-serine -> CMP + proton + phosphatidylserine (dioctadecanoyl, n-C18:0) | cytoplasm | 2.7.8.8 | GGE_RS04500 | -
PSD180: Phosphatidylserine decarboxylase (n-C18:0) | proton + phosphatidylserine (dioctadecanoyl, n-C18:0) -> Carbon dioxide + phosphatidylethanolamine (dioctadecanoyl, n-C18:0) | cytoplasm | 4.1.1.65 | GGE_RS01555 or WP_044232200.1 | -
ALAAH: N-Acyl-L-amino-acid amidohydrolase | N-Acyl-L-amino acid + Water <-> R total + proton + L-2-Amino acid | cytoplasm | - | WP_005643666.1 | -
CHCOAL: 6-carboxyhexanoate-CoA ligase | ATP + Coenzyme A + Pimelate -> AMP + Pimeloyl-CoA + Diphosphate | cytoplasm | 6.2.1.14 | - | -
DAGK120: diacylglycerol kinase (n-C12:0) | 1,2-Diacyl-sn-glycerol (didodecanoyl, n-C12:0) + ATP -> ADP + proton + 1,2-didodecanoyl-sn-glycerol 3-phosphate | cytoplasm | 2.7.1.107 | WP_005642846.1 or WP_005643032.1 or WP_005627042.1 or GGE_RS10085 | -
DAGK140: diacylglycerol kinase (n-C14:0) | 1,2-Diacyl-sn-glycerol (ditetradecanoyl, n-C14:0) + ATP -> ADP + proton + 1,2-ditetradecanoyl-sn-glycerol 3-phosphate | cytoplasm | 2.7.1.107 | GGE_RS10085 or WP_005627042.1 or WP_005643032.1 or WP_005642846.1 | -
DAGK141: diacylglycerol kinase (n-C14:1) | 1,2-Diacyl-sn-glycerol (ditetradec-7-enoyl, n-C14:1) + ATP -> ADP + proton + 1,2-ditetradec-7-enoyl-sn-glycerol 3-phosphate | cytoplasm | 2.7.1.107 | GGE_RS10085 or WP_005627042.1 or WP_005643032.1 or WP_005642846.1 | -
DAGK160: diacylglycerol kinase (n-C16:0) | 1,2-Diacyl-sn-glycerol (dihexadecanoyl, n-C16:0) + ATP -> ADP + proton + 1,2-dihexadecanoyl-sn-glycerol 3-phosphate | cytoplasm | 2.7.1.107 | WP_005642846.1 or WP_005627042.1 or WP_005643032.1 or GGE_RS10085 | -
DAGK161: diacylglycerol kinase (n-C16:1) | 1,2-Diacyl-sn-glycerol (dihexadec-9-enoyl, n-C16:1) + ATP -> ADP + proton + 1,2-dihexadec-9-enoyl-sn-glycerol 3-phosphate | cytoplasm | 2.7.1.107 | WP_005643032.1 or WP_005627042.1 or GGE_RS10085 or WP_005642846.1 | -
DAGK180: diacylglycerol kinase (n-C18:0) | 1,2-Diacyl-sn-glycerol (dioctadecanoyl, n-C18:0) + ATP -> ADP + proton + 1,2-dioctadecanoyl-sn-glycerol 3-phosphate | cytoplasm | 2.7.1.107 | WP_005627042.1 or WP_005643032.1 or GGE_RS10085 or WP_005642846.1 | -
DAGK181: diacylglycerol kinase (n-C18:1) | 1,2-Diacyl-sn-glycerol (dioctadec-11-enoyl, n-C18:1) + ATP -> ADP + proton + 1,2-dioctadec-11-enoyl-sn-glycerol 3-phosphate | cytoplasm | 2.7.1.107 | WP_005643032.1 or WP_005627042.1 or GGE_RS10085 or WP_005642846.1 | -
DHAK: dihydroxyacetone kinase | ATP + glycerone -> ADP + Dihydroxyacetone phosphate + proton | cytoplasm | 2.7.1.29 | GGE_RS07190 | -
GPDDA1: Glycerophosphodiester Phosphodiesterase (Glycerophosphocholine) | sn-Glycero-3-phosphocholine + Water -> Choline + Glycerol 3-phosphate + proton | cytoplasm | 3.1.4.2, 3.1.4.46 | WP_005640255.1 or GGE_RS02320 | -
HMR_0634: Phosphatidylcholine:Sterol O-Acyltransferase | cholesterol + Phosphatidylcholine -> lysophosphatidylcholine + cholesterol ester | cytoplasm | 2.3.1.43 | GGE_RS07110 or WP_005641985.1 | -
LPCHOL23AM: Lysolecithin 2,3-acylmutase | 2-Acyl-Sn-Glycero-3-Phosphocholine <-> lysophosphatidylcholine | cytoplasm | - | WP_005642054.1 or GGE_RS01275 or GGE_RS07370 | -
IAHDGK: anteisoheptadecanoyl-Diacylglycerol kinase | 1,2-Dianteisoheptadecanoyl-sn-glycerol + ATP -> ADP + proton + 1,2-dianteisoheptadecanoyl-sn-glycerol 3-phosphate (14-methyl-hexadecanoyl, anteiso-C17) | cytoplasm | 2.7.1.107 | WP_005642846.1 or WP_005627042.1 or GGE_RS10085 or WP_005643032.1 | -
IAPDGK: anteisopentadecanoyl-Diacylglycerol kinase | 1,2-Dianteisopentadecanoyl-sn-glycerol + ATP -> ADP + proton + 1,2-dianteisopentadecanoyl-sn-glycerol 3-phosphate (12-methyl-tetradecanoyl, anteiso-C15) | cytoplasm | 2.7.1.107 | GGE_RS10085 or WP_005627042.1 or WP_005643032.1 or WP_005642846.1 | -
IHDGK: isoheptadecanoyl-Diacylglycerol kinase | 1,2-Diisoheptadecanoyl-sn-glycerol + ATP -> ADP + proton + 1,2-diisoheptadecanoyl-sn-glycerol 3-phosphate (15-methyl-hexadecanoyl, iso-C17) | cytoplasm | 2.7.1.107 | WP_005642846.1 or WP_005627042.1 or GGE_RS10085 or WP_005643032.1 | -
IHXDGK: isohexadecanoyl-Diacylglycerol kinase | 1,2-Diisohexadecanoyl-sn-glycerol + ATP -> ADP + proton + 1,2-diisohexadecanoyl-sn-glycerol 3-phosphate (14-methyl-pentadecanoyl, iso-C16) | cytoplasm | 2.7.1.107 | WP_005627042.1 or WP_005643032.1 or GGE_RS10085 or WP_005642846.1 | -
IPDGK: isopentadecanoyl-Diacylglycerol kinase | 1,2-Diisopentadecanoyl-sn-glycerol + ATP -> ADP + proton + 1,2-diisopentadecanoyl-sn-glycerol 3-phosphate (13-methyl-tetradecanoyl, iso-C15) | cytoplasm | 2.7.1.107 | WP_005642846.1 or WP_005643032.1 or WP_005627042.1 or GGE_RS10085 | -
ITDGK: isotetradecanoyl-Diacylglycerol kinase | 1,2-Diisotetradecanoyl-sn-glycerol + ATP -> ADP + proton + 1,2-diisotetradecanoyl-sn-glycerol 3-phosphate (12-methyl-tridecanoyl, iso-C14) | cytoplasm | 2.7.1.107 | WP_005627042.1 or WP_005643032.1 or GGE_RS10085 or WP_005642846.1 | -
LPLIPAL1E120: Lysophospholipase L1 (2-acylglycerophosphoethanolamine, n-C12:0) | 1-Acyl-sn-glycero-3-phosphoethanolamine (n-C12:0) + Water -> laurate + sn-Glycero-3-phosphoethanolamine + proton | cytoplasm | 3.1.1.5 | GGE_RS01175 | -
GPDDA2: Glycerophosphodiester phosphodiesterase (Glycerophosphoethanolamine) | sn-Glycero-3-phosphoethanolamine + Water -> Ethanolamine + Glycerol 3-phosphate + proton | cytoplasm | 3.1.4.46 | WP_005640255.1 or GGE_RS02320 | -
LPLIPAL1E140: Lysophospholipase L1 (2-acylglycerophosphoethanolamine, n-C14:0) | 1-Acyl-sn-glycero-3-phosphoethanolamine (n-C14:0) + Water -> sn-Glycero-3-phosphoethanolamine + proton + tetradecanoate (n-C14:0) | cytoplasm | 3.1.1.5 | GGE_RS01175 | -
LPLIPAL1E141: Lysophospholipase L1 (2-acylglycerophosphoethanolamine, n-C14:1) | 1-Acyl-sn-glycero-3-phosphoethanolamine (n-C14:1) + Water -> sn-Glycero-3-phosphoethanolamine + proton + tetradecenoate (n-C14:1) | cytoplasm | 3.1.1.5 | GGE_RS01175 | -
LPLIPAL1E160: Lysophospholipase L1 (2-acylglycerophosphoethanolamine, n-C16:0) | 1-Acyl-sn-glycero-3-phosphoethanolamine (n-C16:0) + Water -> sn-Glycero-3-phosphoethanolamine + proton + Hexadecanoate (n-C16:0) | cytoplasm | 3.1.1.5 | GGE_RS01175 | -
LPLIPAL1E161: Lysophospholipase L1 (2-acylglycerophosphoethanolamine, n-C16:1) | 1-Acyl-sn-glycero-3-phosphoethanolamine (n-C16:1) + Water -> sn-Glycero-3-phosphoethanolamine + proton + Hexadecenoate (n-C16:1) | cytoplasm | 3.1.1.5 | GGE_RS01175 | -
LPLIPAL1E180: Lysophospholipase L1 (2-acylglycerophosphoethanolamine, n-C18:0) | 1-Acyl-sn-glycero-3-phosphoethanolamine (n-C18:0) + Water -> sn-Glycero-3-phosphoethanolamine + proton + octadecanoate (n-C18:0) | cytoplasm | 3.1.1.5 | GGE_RS01175 | -
LPLIPAL1E181: Lysophospholipase L1 (2-acylglycerophosphoethanolamine, n-C18:1) | 1-Acyl-sn-glycero-3-phosphoethanolamine (n-C18:1) + Water -> sn-Glycero-3-phosphoethanolamine + proton + octadecenoate (n-C18:1) | cytoplasm | 3.1.1.5 | GGE_RS01175 | -
LPLIPAL1G120: Lysophospholipase L1 (2-acylglycerophosphoglycerol, n-C12:0) | 1-Acyl-sn-glycero-3-phosphoglycerol (n-C12:0) + Water -> laurate + Glycerophosphoglycerol + proton | cytoplasm | 3.1.1.5 | GGE_RS01175 | -
GPDDA4: Glycerophosphodiester phosphodiesterase (Glycerophosphoglycerol) | Glycerophosphoglycerol + Water -> Glycerol 3-phosphate + Glycerol + proton | cytoplasm | 3.1.4.46 | WP_005640255.1 or GGE_RS02320 | -
LPLIPAL1G140: Lysophospholipase L1 (2-acylglycerophosphoglycerol, n-C14:0) | 1-Acyl-sn-glycero-3-phosphoglycerol (n-C14:0) + Water -> Glycerophosphoglycerol + proton + tetradecanoate (n-C14:0) | cytoplasm | 3.1.1.5 | GGE_RS01175 | -
LPLIPAL1G141: Lysophospholipase L1 (2-acylglycerophosphoglycerol, n-C14:1) | 1-Acyl-sn-glycero-3-phosphoglycerol (n-C14:1) + Water -> Glycerophosphoglycerol + proton + tetradecenoate (n-C14:1) | cytoplasm | 3.1.1.5 | GGE_RS01175 | -
LPLIPAL1G160: Lysophospholipase L1 (2-acylglycerophosphoglycerol, n-C16:0) | 1-Acyl-sn-glycero-3-phosphoglycerol (n-C16:0) + Water -> Glycerophosphoglycerol + proton + Hexadecanoate (n-C16:0) | cytoplasm | 3.1.1.5 | GGE_RS01175 | -
LPLIPAL1G161: Lysophospholipase L1 (2-acylglycerophosphoglycerol, n-C16:1) | 1-Acyl-sn-glycero-3-phosphoglycerol (n-C16:1) + Water -> Glycerophosphoglycerol + proton + Hexadecenoate (n-C16:1) | cytoplasm | 3.1.1.5 | GGE_RS01175 | -
LPLIPAL1G180: Lysophospholipase L1 (2-acylglycerophosphoglycerol, n-C18:0) | 1-Acyl-sn-glycero-3-phosphoglycerol (n-C18:0) + Water -> Glycerophosphoglycerol + proton + octadecanoate (n-C18:0) | cytoplasm | 3.1.1.5 | GGE_RS01175 | -
LPLIPAL1G181: Lysophospholipase L1 (2-acylglycerophosphoglycerol, n-C18:1) | 1-Acyl-sn-glycero-3-phosphoglycerol (n-C18:1) + Water -> Glycerophosphoglycerol + proton + octadecenoate (n-C18:1) | cytoplasm | 3.1.1.5 | GGE_RS01175 | -
LPLIPAL2A120: Lysophospholipase L2 (2-acylglycerophosphotidate, n-C12:0) | 2-dodecanoyl-sn-glycerol 3-phosphate + Water -> laurate + Glycerol 3-phosphate + 2 proton | cytoplasm | 3.1.1.5 | GGE_RS01175 | -
LPLIPAL2A140: Lysophospholipase L2 (2-acylglycerophosphotidate, n-C14:0) | 2-tetradecanoyl-sn-glycerol 3-phosphate + Water -> Glycerol 3-phosphate + 2 proton + tetradecanoate (n-C14:0) | cytoplasm | 3.1.1.5 | GGE_RS01175 | -
LPLIPAL2A141: Lysophospholipase L2 (2-acylglycerophosphotidate, n-C14:1) | 2-tetradec-7-enoyl-sn-glycerol 3-phosphate + Water -> Glycerol 3-phosphate + 2 proton + tetradecenoate (n-C14:1) | cytoplasm | 3.1.1.5 | GGE_RS01175 | -
LPLIPAL2A160: Lysophospholipase L2 (2-acylglycerophosphotidate, n-C16:0) | 2-hexadecanoyl-sn-glycerol 3-phosphate + Water -> Glycerol 3-phosphate + 2 proton + Hexadecanoate (n-C16:0) | cytoplasm | 3.1.1.5 | GGE_RS01175 | -
LPLIPAL2A161: Lysophospholipase L2 (2-acylglycerophosphotidate, n-C16:1) | 2-hexadec-9-enoyl-sn-glycerol 3-phosphate + Water -> Glycerol 3-phosphate + 2 proton + Hexadecenoate (n-C16:1) | cytoplasm | 3.1.1.5 | GGE_RS01175 | -
LPLIPAL2A180: Lysophospholipase L2 (2-acylglycerophosphotidate, n-C18:0) | 2-octadecanoyl-sn-glycerol 3-phosphate + Water -> Glycerol 3-phosphate + 2 proton + octadecanoate (n-C18:0) | cytoplasm | 3.1.1.5 | GGE_RS01175 | -
LPLIPAL2A181: Lysophospholipase L2 (2-acylglycerophosphotidate, n-C18:1) | 2-octadec-11-enoyl-sn-glycerol 3-phosphate + Water -> Glycerol 3-phosphate + 2 proton + octadecenoate (n-C18:1) | cytoplasm | 3.1.1.5 | GGE_RS01175 | -
LPLIPAL2E120: Lysophospholipase L2 (2-acylglycerophosphoethanolamine, n-C12:0) | 2-Acyl-sn-glycero-3-phosphoethanolamine (n-C12:0) + Water -> laurate + sn-Glycero-3-phosphoethanolamine + proton | cytoplasm | 3.1.1.5 | GGE_RS01175 | -
LPLIPAL2E140: Lysophospholipase L2 (2-acylglycerophosphoethanolamine, n-C14:0) | 2-Acyl-sn-glycero-3-phosphoethanolamine (n-C14:0) + Water -> sn-Glycero-3-phosphoethanolamine + proton + tetradecanoate (n-C14:0) | cytoplasm | 3.1.1.5 | GGE_RS01175 | -
LPLIPAL2E141: Lysophospholipase L2 (2-acylglycerophosphoethanolamine, n-C14:1) | 2-Acyl-sn-glycero-3-phosphoethanolamine (n-C14:1) + Water -> sn-Glycero-3-phosphoethanolamine + proton + tetradecenoate (n-C14:1) | cytoplasm | 3.1.1.5 | GGE_RS01175 | -
LPLIPAL2E160: Lysophospholipase L2 (2-acylglycerophosphoethanolamine, n-C16:0) | 2-Acyl-sn-glycero-3-phosphoethanolamine (n-C16:0) + Water -> sn-Glycero-3-phosphoethanolamine + proton + Hexadecanoate (n-C16:0) | cytoplasm | 3.1.1.5 | GGE_RS01175 | -
LPLIPAL2E161: Lysophospholipase L2 (2-acylglycerophosphoethanolamine, n-C16:1) | 2-Acyl-sn-glycero-3-phosphoethanolamine (n-C16:1) + Water -> sn-Glycero-3-phosphoethanolamine + proton + Hexadecenoate (n-C16:1) | cytoplasm | 3.1.1.5 | GGE_RS01175 | -
LPLIPAL2E180: Lysophospholipase L2 (2-acylglycerophosphoethanolamine, n-C18:0) | 2-Acyl-sn-glycero-3-phosphoethanolamine (n-C18:0) + Water -> sn-Glycero-3-phosphoethanolamine + proton + octadecanoate (n-C18:0) | cytoplasm | 3.1.1.5 | GGE_RS01175 | -
LPLIPAL2E181: Lysophospholipase L2 (2-acylglycerophosphoethanolamine, n-C18:1) | 2-Acyl-sn-glycero-3-phosphoethanolamine (n-C18:1) + Water -> sn-Glycero-3-phosphoethanolamine + proton + octadecenoate (n-C18:1) | cytoplasm | 3.1.1.5 | GGE_RS01175 | -
LPLIPAL2G120: Lysophospholipase L2 (2-acylglycerophosphoglycerol, n-C12:0) | 2-Acyl-sn-glycero-3-phosphoglycerol (n-C12:0) + Water -> laurate + Glycerophosphoglycerol + proton | cytoplasm | 3.1.1.5 | GGE_RS01175 | -
LPLIPAL2G140: Lysophospholipase L2 (2-acylglycerophosphoglycerol, n-C14:0) | 2-Acyl-sn-glycero-3-phosphoglycerol (n-C14:0) + Water -> Glycerophosphoglycerol + proton + tetradecanoate (n-C14:0) | cytoplasm | 3.1.1.5 | GGE_RS01175 | -
LPLIPAL2G141: Lysophospholipase L2 (2-acylglycerophosphoglycerol, n-C14:1) | 2-Acyl-sn-glycero-3-phosphoglycerol (n-C14:1) + Water -> Glycerophosphoglycerol + proton + tetradecenoate (n-C14:1) | cytoplasm | 3.1.1.5 | GGE_RS01175 | -
LPLIPAL2G160: Lysophospholipase L2 (2-acylglycerophosphoglycerol, n-C16:0) | 2-Acyl-sn-glycero-3-phosphoglycerol (n-C16:0) + Water -> Glycerophosphoglycerol + proton + Hexadecanoate (n-C16:0) | cytoplasm | 3.1.1.5 | GGE_RS01175 | -
LPLIPAL2G161: Lysophospholipase L2 (2-acylglycerophosphoglycerol, n-C16:1) | 2-Acyl-sn-glycero-3-phosphoglycerol (n-C16:1) + Water -> Glycerophosphoglycerol + proton + Hexadecenoate (n-C16:1) | cytoplasm | 3.1.1.5 | GGE_RS01175 | -
LPLIPAL2G180: Lysophospholipase L2 (2-acylglycerophosphoglycerol, n-C18:0) | 2-Acyl-sn-glycero-3-phosphoglycerol (n-C18:0) + Water -> Glycerophosphoglycerol + proton + octadecanoate (n-C18:0) | cytoplasm | 3.1.1.5 | GGE_RS01175 | -
LPLIPAL2G181: Lysophospholipase L2 (2-acylglycerophosphoglycerol, n-C18:1) | 2-Acyl-sn-glycero-3-phosphoglycerol (n-C18:1) + Water -> Glycerophosphoglycerol + proton + octadecenoate (n-C18:1) | cytoplasm | 3.1.1.5 | GGE_RS01175 | -
MEAPCT: CTP:N-methylethanolamine-phosphate cytidylyltransferase | N-methylethanolaminium phosphate(1-) + CTP + proton <-> CDP-N-methylethanolamine + Diphosphate | cytoplasm | - | GGE_RS03970 or WP_005640894.1 | -
SERPEAPH: Serine-phosphoethanolamine ethanolaminephosphohydrolase | Water + Serine phosphoethanolamine <-> O-phosphonatoethanaminium(1-) + proton + L-serine | cytoplasm | - | GGE_RS06025 | -